One subsystem of bin12.fa_assembly.RAST.mdl (vicru93/Community-scale-metabolic-modelling-in-AD), a genome-scale metabolic model of an organism or community that the file does not name: 6 reactions and 2 genes.
The model file names no subsystems; reactions are grouped by the subsystem or pathway that their identifiers have in BiGG, VMH, KEGG or MetaCyc, so a group may be only a fragment of its pathway.

1. 4-amino-2-methyl-5-phosphomethylpyrimidine synthetase
   H2O + NAD + AIR <-> NADH + 2 Formate + 4 H+ + 4-Amino-5-phosphomethyl-2-methylpyrimidine  (cytosol)
   Genes: bin12.fa_assembly.RAST.CDS.2564 and bin12.fa_assembly.RAST.CDS.2564_mRNA
   MetaNetX MNXR135733

2. 2-octaprenyl-6-methoxyphenol hydroxylase (anaerobic)
   2-Octaprenyl-6-methoxyphenol + 3 H2O + 2 ATP + NAD -> 2-Octaprenyl-6-methoxy-1,4-benzoquinol + NADH + 2 ADP + 2 Phosphate + 3 H+  (cytosol)
   MetaNetX MNXR138672

3. protoporphyrinogen oxidase (anaerobic), EC 1.3.3.4
   ProtoporphyrinogenIX + 3 Fumarate -> 3 Succinate + Protoporphyrin  (cytosol)
   MetaNetX MNXR103130

4. S-adenosylmethione:2-demethylmenaquinone methyltransferase
   S-Adenosyl-L-methionine + 2-Demethylmenaquinone 8 -> S-Adenosyl-homocysteine + H+ + Menaquinone 8  (cytosol)
   MetaNetX MNXR95823

5. 2-Octaprenyl-3-methyl-6-methoxy-1,4-benzoquinol hydroxylase (anaerobic)
   2-Octaprenyl3-methyl-6-methoxy- 1,4-benzoquinol + 3 H2O + 2 ATP + NAD -> NADH + 2 ADP + 2 Phosphate + 3 H+ + 2-Octaprenyl-3-methyl-5-hydroxy-6-methoxy-1,4-benzoquinol  (cytosol)
   MetaNetX MNXR138670

6. 2-Octaprenylphenol hydroxylase (anaerobic)
   2-Octaprenylphenol + 3 H2O + 2 ATP + NAD -> 2-Octaprenyl-6-hydroxyphenol + NADH + 2 ADP + 2 Phosphate + 3 H+  (cytosol)
   MetaNetX MNXR102204

Genes: bin12.fa_assembly.RAST.CDS.2564, bin12.fa_assembly.RAST.CDS.2564_mRNA

Subsystem: Cofactor and Prosthetic Group Biosynthesis